AGORA2 Shigella flexneri 2747 71: Tetrahydrobiopterin metabolism
Organism: Shigella flexneri 2747 71
3 reactions and 2 genes.

reaction | equation | compartment | EC | gene rule | PMID
DHPR: 6, 7-Dihydropteridine Reductase | 6,7-dihydrobiopterin + proton + Nicotinamide adenine dinucleotide - reduced -> Nicotinamide adenine dinucleotide + 5,6,7,8-tetrahydrobiopterin | cytosol | 1.5.1.34 | SF274771_0578 | -
GTPCI: GTP Cyclohydrolase I | GTP + Water -> 7,8-dihydroneopterin 3-triphosphate(4-) + Formate + proton | cytosol | 3.5.4.16 | 766157.3.2597_1.peg | -
r0398: NADPH:6, 7-Dihydropteridine Oxidoreductase Ec:1.5.1.34 | 6,7-dihydrobiopterin + proton + Nicotinamide adenine dinucleotide phosphate - reduced -> Nicotinamide adenine dinucleotide phosphate + 5,6,7,8-tetrahydrobiopterin | cytosol | - | SF274771_0578 | -